Homologous recombination - Halomonas sp. FeN2
KEGG pathway hafn03440
Organism: Halomonas sp. FeN2 (Prokaryotes > Bacteria > other Gammaproteobacteria > Halomonas)
Projected from a reference pathway through KEGG orthologs, so not all of it need apply to this organism.
Only part of this genome's gene assignments is listed here.
Class: Genetic Information Processing > Replication and repair

## Genes
  pnp (KF947_13345): (GenBank) polyribonucleotide nucleotidyltransferase [K00962; EC 2.7.7.8]
  ruvC (KF947_00925): (GenBank) crossover junction endodeoxyribonuclease RuvC [K01159; EC 3.1.21.10]
  dnaB (KF947_03770): (GenBank) replicative DNA helicase [K02314; EC 5.6.2.3]
  dnaG (KF947_05370): (GenBank) DNA primase [K02316; EC 2.7.7.101]
  polA (KF947_06840): (GenBank) DNA polymerase I [K02335; EC 2.7.7.7]
  dnaE (KF947_14370): (GenBank) DNA polymerase III subunit alpha [K02337; EC 2.7.7.7]
  dnaN (KF947_11595): (GenBank) DNA polymerase III subunit beta [K02338; EC 2.7.7.7]
  KF947_14500: DNA polymerase III subunit chi [K02339; EC 2.7.7.7]
  KF947_01700: DNA polymerase III subunit delta [K02340; EC 2.7.7.7]
  KF947_20295: DNA polymerase III subunit delta' [K02341; EC 2.7.7.7]
  dnaQ (KF947_00430): (GenBank) DNA polymerase III subunit epsilon [K02342; EC 2.7.7.7]
  KF947_00470: DNA polymerase III subunit epsilon [K02342; EC 2.7.7.7]
  KF947_01640: DNA polymerase III subunit epsilon [K02342; EC 2.7.7.7]
  KF947_05305: 3'-5' exonuclease [K02342; EC 2.7.7.7]
  KF947_06305: DNA polymerase III subunit epsilon [K02342; EC 2.7.7.7]
  dnaX (KF947_03165): (GenBank) DNA polymerase III subunit gamma/tau [K02343; EC 2.7.7.7]
  ssb (KF947_12280): single-strand DNA-binding protein [K03111]
  KF947_20850: DNA topoisomerase III [K03169; EC 5.6.2.1]
  KF947_04925: exonuclease SbcCD subunit D [K03547]
  ruvB (KF947_00915): (GenBank) Holliday junction branch migration DNA helicase RuvB [K03551; EC 5.6.2.4]
  recA (KF947_15305): recombination protein RecA [K03553]
  recD (KF947_04040): (GenBank) exodeoxyribonuclease V subunit alpha [K03581; EC 3.1.11.5]
  recB (KF947_04035): (GenBank) exodeoxyribonuclease V subunit beta [K03582; EC 3.1.11.5]
  recC (KF947_04015): (GenBank) exodeoxyribonuclease V subunit gamma [K03583; EC 3.1.11.5]
  recO (KF947_20480): DNA repair protein RecO (recombination protein O) [K03584]
  recF (KF947_11600): DNA replication and repair protein RecF [K03629]
  recN (KF947_13200): DNA repair protein RecN (Recombination protein N) [K03631]
  recQ (KF947_07650): (GenBank) DNA helicase RecQ [K03654; EC 5.6.2.4]
  KF947_14615: RecQ family ATP-dependent DNA helicase [K03654; EC 5.6.2.4]
  recG (KF947_11180): (GenBank) ATP-dependent DNA helicase RecG [K03655; EC 5.6.2.4]
  uvrD (KF947_11030): (GenBank) DNA helicase II [K03657; EC 5.6.2.4]
  KF947_20315: ATP-dependent helicase [K03657; EC 5.6.2.4]
  KF947_06515: primosomal protein N' [K04066; EC 5.6.2.4]
